One subsystem of AGORA2 Helicobacter pylori GAM260BSi, a genome-scale metabolic model of Helicobacter pylori GAM260BSi, version 2.01: 12 reactions and 11 genes.
Reactions are grouped by the subsystem they have in other AGORA2 strains.

1. 3,4-Dihydroxy-2-butanone-4-phosphate synthase, EC 4.1.99.12
   D-ribulose 5-phosphate(2-) -> 3,4-dihydroxy-2-butanone 4-phosphate + Formate + proton  (cytoplasm)
   Genes: 1159046.3.15_6.peg

2. riboflavin synthase, EC 2.5.1.9
   4-(1-D-Ribitylamino)-5-aminouracil + 3,4-dihydroxy-2-butanone 4-phosphate -> 6,7-Dimethyl-8-(1-D-ribityl)lumazine + 2 Water + hydrogenphosphate  (cytoplasm)
   Genes: 1159046.3.649_8.peg

3. riboflavin synthase, EC 2.5.1.9
   2 6,7-Dimethyl-8-(1-D-ribityl)lumazine -> 4-(1-D-Ribitylamino)-5-aminouracil + Riboflavin  (cytoplasm)
   Genes: 1159046.3.848_10.peg

4. Riboflavin Kinase, EC 2.7.1.26
   ATP + Riboflavin -> ADP + FMN + proton  (cytoplasm)
   Genes: 1159046.3.1272_17_19.peg

5. FMN Adenylyltransferase, EC 2.7.7.2
   ATP + FMN + proton -> Flavin adenine dinucleotide oxidized + Diphosphate  (cytoplasm)
   Genes: 1159046.3.1272_17_19.peg

6. diaminohydroxyphosphoribosylaminopryrimidine deaminase (25drapp), EC 3.5.4.26
   2,5-Diamino-6-(ribosylamino)-4-(3H)-pyrimidinone 5-phosphate + Water + proton -> 5-Amino-6-(5-phosphoribosylamino)uracil + Ammonium  (cytoplasm)
   Genes: 1159046.3.312_2_5.peg

7. 5-amino-6-(5-phosphoribosylamino)uracil reductase, EC 1.1.1.193
   5-Amino-6-(5-phosphoribosylamino)uracil + proton + Nicotinamide adenine dinucleotide phosphate - reduced -> 5-Amino-6-(5-phosphoribitylamino)uracil + Nicotinamide adenine dinucleotide phosphate  (cytoplasm)
   Genes: 1159046.3.312_2_5.peg

8. Ferroxidase, EC 1.16.3.1
   4 Fe2+ + 4 proton + O2 -> 4 Fe3+ + 2 Water  (cytoplasm)
   Genes: HMPREF1418_RS03980

9. GTP cyclohydrolase II, EC 3.5.4.25
   GTP + 3 Water -> 2,5-Diamino-6-hydroxy-4-(5-phosphoribosylamino)-pyrimidine + Formate + 2 proton + Diphosphate  (cytoplasm)
   Genes: 1159046.3."12.peg or 1159046.3.15_6".peg

10. diaminohydroxyphosphoribosylaminopyrimidine deaminase, EC 3.5.4.26
   2,5-Diamino-6-hydroxy-4-(5-phosphoribosylamino)-pyrimidine + Water + proton -> 5-Amino-6-(5-phosphoribosylamino)uracil + Ammonium  (cytoplasm)
   Genes: HMPREF1418_RS06415 and HMPREF1418_RS06415

11. GTP diphosphokinase, EC 2.7.6.5
   ATP + GTP -> AMP + Guanosine 3-diphosphate 5-triphosphate + proton  (cytoplasm)
   Genes: HMPREF1418_RS08045

12. 5-Nucleotidase (dTMP), EC 3.1.3.35, 3.1.3.5, 3.1.3.89
   Water + NMN -> hydrogenphosphate + N-Ribosylnicotinamide  (cytoplasm)
   Genes: WP_001954536.1

Genes: 1159046.3.312_2_5.peg, 1159046.3.15_6.peg, HMPREF1418_RS06415, HMPREF1418_RS03980, 1159046.3.1272_17_19.peg, 1159046.3."12.peg, 1159046.3.15_6".peg, HMPREF1418_RS08045, WP_001954536.1, 1159046.3.649_8.peg, 1159046.3.848_10.peg

Subsystem: Vitamin B2 metabolism